AGORA2 Acinetobacter baumannii Naval 81: Transport, periplasmatic (part 1 of 2)
Organism: Acinetobacter baumannii Naval 81
312 reactions.

reaction | equation | compartment | EC | gene rule | PMID
2-Hydroxyphenylacetate diffusion extracellular to periplasm | 2-Hydroxyphenylacetate [extracellular space] <-> 2-Hydroxyphenylacetate [periplasm] | several | - | - | -
2-Hydroxyphenylacetate transport in via proton symport reversible, periplasmatic | 2-Hydroxyphenylacetate [periplasm] + proton [periplasm] <-> 2-Hydroxyphenylacetate [cytosol] + proton [cytosol] | several | - | - | -
4-Aminobutanoate diffusion extracellular to periplasm | 4-Aminobutanoate [extracellular space] <-> 4-Aminobutanoate [periplasm] | several | - | - | -
Transport of 4-Aminobutyrate  via Proton Symport, Reversible, periplasmatic | 4-Aminobutanoate [periplasm] + proton [periplasm] <-> 4-Aminobutanoate [cytosol] + proton [cytosol] | several | - | - | -
4-hydroxyphenylacetate diffusion extracellular to periplasm | 4-hydroxyphenylacetate [extracellular space] <-> 4-hydroxyphenylacetate [periplasm] | several | - | - | -
hydroxyphenylacetate transport in via proton symporter, periplasmatic | 4-hydroxyphenylacetate [periplasm] + proton [periplasm] <-> 4-hydroxyphenylacetate [cytosol] + proton [cytosol] | several | - | - | -
7-Aminoclonazepam diffusion extracellular to periplasm | 7-Aminoclonazepam [extracellular space] <-> 7-Aminoclonazepam [periplasm] | several | - | - | -
7-Aminoclonazepam transport, reversible, hypothetical reaction, periplasmatic | 7-Aminoclonazepam [periplasm] <-> 7-Aminoclonazepam [cytosol] | several | - | - | -
acetoacetate diffusion extracellular to periplasm | Acetoacetate [extracellular space] <-> Acetoacetate [periplasm] | several | - | - | -
Acetoacetate Transport via Proton Symport, periplasmatic | Acetoacetate [periplasm] + proton [periplasm] <-> Acetoacetate [cytosol] + proton [cytosol] | several | - | - | -
acetaldehyde diffusion extracellular to periplasm | Acetaldehyde [extracellular space] <-> Acetaldehyde [periplasm] | several | - | - | -
Acetaldehyde Reversible Transport, periplasmatic | Acetaldehyde [periplasm] <-> Acetaldehyde [cytosol] | several | - | - | -
N-acetyl-D-glucosamine diffusion extracellular to periplasm | N-acetyl-D-glucosamine [extracellular space] <-> N-acetyl-D-glucosamine [periplasm] | several | - | - | -
N-Acetyl-D-glucosamine transport via PEP:Pyr PTS, periplasmatic | N-acetyl-D-glucosamine [periplasm] + Phosphoenolpyruvate [cytosol] -> N-acetyl-D-glucosamine 6-phosphate(2-) [cytosol] + Pyruvate [cytosol] | several | - | - | -
acetate diffusion extracellular to periplasm | Acetate [extracellular space] <-> Acetate [periplasm] | several | - | - | -
acetate transporter, periplasmatic | Acetate [periplasm] <-> Acetate [cytosol] | several | - | - | -
Adenine diffusion extracellular to periplasm | Adenine [extracellular space] <-> Adenine [periplasm] | several | - | - | -
Adenosylcobalamin diffusion extracellular to periplasm | Adenosylcobalamin [extracellular space] <-> Adenosylcobalamin [periplasm] | several | - | - | -
Adenosylcobalamin transport via ABC system, periplasmatic | Adenosylcobalamin [periplasm] + ATP [cytosol] + Water [cytosol] -> Adenosylcobalamin [cytosol] + ADP [cytosol] + proton [cytosol] + hydrogenphosphate [cytosol] | several | - | - | -
2-Oxoglutarate diffusion extracellular to periplasm | 2-Oxoglutarate [extracellular space] <-> 2-Oxoglutarate [periplasm] | several | - | - | -
2-oxoglutarate reversible transport via symport, periplasmatic | 2-Oxoglutarate [periplasm] + proton [periplasm] <-> 2-Oxoglutarate [cytosol] + proton [cytosol] | several | - | - | -
L-alanyl-L-aspartate diffusion extracellular to periplasm | L-alanyl-L-aspartate [extracellular space] <-> L-alanyl-L-aspartate [periplasm] | several | - | - | -
L-alanyl-L-aspartate transport via ABC system, periplasmatic | L-alanyl-L-aspartate [periplasm] + ATP [cytosol] + Water [cytosol] -> ADP [cytosol] + L-alanyl-L-aspartate [cytosol] + proton [cytosol] + hydrogenphosphate [cytosol] | several | - | - | -
L-alanyl-L-glutamine diffusion extracellular to periplasm | L-alanyl-L-glutamine [extracellular space] <-> L-alanyl-L-glutamine [periplasm] | several | - | - | -
L-alanyl-L-glutamine transport via ABC system, periplasmatic | L-alanyl-L-glutamine [periplasm] + ATP [cytosol] + Water [cytosol] -> ADP [cytosol] + L-alanyl-L-glutamine [cytosol] + proton [cytosol] + hydrogenphosphate [cytosol] | several | - | - | -
L-alanyl-L-glutamate diffusion extracellular to periplasm | L-alanyl-L-glutamate [extracellular space] <-> L-alanyl-L-glutamate [periplasm] | several | - | - | -
L-alanyl-L-glutamate transport via ABC system, periplasmatic | L-alanyl-L-glutamate [periplasm] + ATP [cytosol] + Water [cytosol] -> ADP [cytosol] + L-alanyl-L-glutamate [cytosol] + proton [cytosol] + hydrogenphosphate [cytosol] | several | - | - | -
L-alanylglycine diffusion extracellular to periplasm | L-alanylglycine [extracellular space] <-> L-alanylglycine [periplasm] | several | - | - | -
L-alanylglycine transport via ABC system, periplasmatic | L-alanylglycine [periplasm] + ATP [cytosol] + Water [cytosol] -> ADP [cytosol] + L-alanylglycine [cytosol] + proton [cytosol] + hydrogenphosphate [cytosol] | several | - | - | -
L-alanyl-L-histidine diffusion extracellular to periplasm | L-alanyl-L-histidine [extracellular space] <-> L-alanyl-L-histidine [periplasm] | several | - | - | -
L-alanyl-L-histidine transport via ABC system, periplasmatic | L-alanyl-L-histidine [periplasm] + ATP [cytosol] + Water [cytosol] -> ADP [cytosol] + L-alanyl-L-histidine [cytosol] + proton [cytosol] + hydrogenphosphate [cytosol] | several | - | - | -
L-alanyl-L-leucine diffusion extracellular to periplasm | L-alanyl-L-leucine [extracellular space] <-> L-alanyl-L-leucine [periplasm] | several | - | - | -
L-alanyl-L-leucine transport via ABC system, periplasmatic | L-alanyl-L-leucine [periplasm] + ATP [cytosol] + Water [cytosol] -> ADP [cytosol] + L-alanyl-L-leucine [cytosol] + proton [cytosol] + hydrogenphosphate [cytosol] | several | - | - | -
L-alanyl-L-threonine diffusion extracellular to periplasm | L-alanyl-L-threonine [extracellular space] <-> L-alanyl-L-threonine [periplasm] | several | - | - | -
L-alanyl-L-threonine transport via ABC system, periplasmatic | L-alanyl-L-threonine [periplasm] + ATP [cytosol] + Water [cytosol] -> ADP [cytosol] + L-alanyl-L-threonine [cytosol] + proton [cytosol] + hydrogenphosphate [cytosol] | several | - | - | -
D-alanine diffusion extracellular to periplasm | D-alanine [extracellular space] <-> D-alanine [periplasm] | several | - | - | -
D-Alanine Transport via Proton Symport, periplasmatic | D-alanine [periplasm] + proton [periplasm] <-> D-alanine [cytosol] + proton [cytosol] | several | - | - | -
L-alanine diffusion extracellular to periplasm | L-alanine [extracellular space] <-> L-alanine [periplasm] | several | - | - | -
Transport of Alanine via Pat4, periplasmatic | L-alanine [periplasm] <-> L-alanine [cytosol] | several | - | - | -
L-alanine transport in via proton symport, periplasmatic | L-alanine [periplasm] + proton [periplasm] -> L-alanine [cytosol] + proton [cytosol] | several | - | - | -
Alanine-Sodium Symporter, periplasmatic | L-alanine [periplasm] + Sodium [periplasm] -> L-alanine [cytosol] + Sodium [cytosol] | several | - | - | -
Allantoin diffusion extracellular to periplasm | Allantoin [extracellular space] <-> Allantoin [periplasm] | several | - | - | -
Allatoin transport in via proton symport, periplasmatic | Allantoin [periplasm] + proton [periplasm] <-> Allantoin [cytosol] + proton [cytosol] | several | - | - | -
7-Amino Nitrozepam diffusion extracellular to periplasm | 7-Amino Nitrozepam [extracellular space] <-> 7-Amino Nitrozepam [periplasm] | several | - | - | -
7-Amino Nitrozepam transport, reversible, hypothetical reaction, periplasmatic | 7-Amino Nitrozepam [periplasm] <-> 7-Amino Nitrozepam [cytosol] | several | - | - | -
Arbutin diffusion extracellular to periplasm | Arbutin [extracellular space] <-> Arbutin [periplasm] | several | - | - | -
arbutin transport via PEP:Pyr PTS, periplasmatic | Arbutin [periplasm] + Phosphoenolpyruvate [cytosol] -> Arbutin 6-phosphate [cytosol] + Pyruvate [cytosol] | several | - | - | -
L-arginine diffusion extracellular to periplasm | L-arginine [extracellular space] <-> L-arginine [periplasm] | several | - | - | -
L arginine transport in via proton symport, periplasmatic | L-arginine [periplasm] + proton [periplasm] -> L-arginine [cytosol] + proton [cytosol] | several | - | - | -
Y+Lat2 Utilized Transport, periplasmatic | L-arginine [periplasm] + Ornithine [cytosol] <-> L-arginine [cytosol] + Ornithine [periplasm] | several | - | - | -
ornithine transport via ABC system, periplasmatic | ATP [cytosol] + Water [cytosol] + Ornithine [periplasm] -> ADP [cytosol] + proton [cytosol] + Ornithine [cytosol] + hydrogenphosphate [cytosol] | several | 3.6.3.21 | - | -
Ornithine diffusion extracellular to periplasm | Ornithine [extracellular space] <-> Ornithine [periplasm] | several | - | - | -
L-aspartate diffusion extracellular to periplasm | L-aspartate [extracellular space] <-> L-aspartate [periplasm] | several | - | - | -
L-aspartate transport via ABC system, periplasmatic | L-aspartate [periplasm] + ATP [cytosol] + Water [cytosol] -> ADP [cytosol] + L-aspartate [cytosol] + proton [cytosol] + hydrogenphosphate [cytosol] | several | 3.6.3.21 | - | -
L-aspartate reversible transport via proton symport, periplasmatic | L-aspartate [periplasm] + proton [periplasm] <-> L-aspartate [cytosol] + proton [cytosol] | several | - | - | -
Aspartate transport via proton symport (2 H) irreversible, periplasmatic | L-aspartate [periplasm] + 2 proton [periplasm] -> L-aspartate [cytosol] + 2 proton [cytosol] | several | - | - | -
(R)-3-hydroxybutyrate diffusion extracellular to periplasm | (R)-3-hydroxybutyrate [extracellular space] <-> (R)-3-hydroxybutyrate [periplasm] | several | - | - | -
Transport of (R)-3-hydroxybutanoate [extraorganism-cytosol](passive), periplasmatic | (R)-3-hydroxybutyrate [periplasm] <-> (R)-3-hydroxybutyrate [cytosol] | several | - | - | -
butanesulfonate diffusion extracellular to periplasm | butanesulfonate [extracellular space] <-> butanesulfonate [periplasm] | several | - | - | -
butanesulfonate transport via ABC system, periplasmatic | ATP [cytosol] + butanesulfonate [periplasm] + Water [cytosol] -> ADP [cytosol] + butanesulfonate [cytosol] + proton [cytosol] + hydrogenphosphate [cytosol] | several | - | - | -
butyrate diffusion extracellular to periplasm | Butyrate [extracellular space] <-> Butyrate [periplasm] | several | - | - | -
Butyrate Transport via Proton Symport, Reversible, periplasmatic | Butyrate [periplasm] + proton [periplasm] <-> Butyrate [cytosol] + proton [cytosol] | several | - | - | -
calcium(2+) diffusion extracellular to periplasm | calcium(2+) [extracellular space] <-> calcium(2+) [periplasm] | several | 3.6.3.8 | - | -
Calcium transport via proton antiport, irreversible, periplasmatic | calcium(2+) [periplasm] + proton [cytosol] -> calcium(2+) [cytosol] + proton [periplasm] | several | - | - | -
Cob(I)alamin diffusion extracellular to periplasm | Cob(I)alamin [extracellular space] <-> Cob(I)alamin [periplasm] | several | - | - | -
Cob(1)alamin transport via ABC system, periplasmatic | ATP [cytosol] + Cob(I)alamin [periplasm] + Water [cytosol] -> ADP [cytosol] + Cob(I)alamin [cytosol] + proton [cytosol] + hydrogenphosphate [cytosol] | several | 3.6.3.33 | - | -
Cob(II)alamin diffusion extracellular to periplasm | Cob(II)alamin [extracellular space] <-> Cob(II)alamin [periplasm] | several | - | - | -
Cob(II)alamin transport via ABC system, periplasmatic | ATP [cytosol] + Cob(II)alamin [periplasm] + Water [cytosol] -> ADP [cytosol] + Cob(II)alamin [cytosol] + proton [cytosol] + hydrogenphosphate [cytosol] | several | - | - | -
cadmium transport out via ABC system, periplasmatic | ATP [cytosol] + Cadmium [cytosol] + Water [cytosol] -> ADP [cytosol] + Cadmium [periplasm] + proton [cytosol] + hydrogenphosphate [cytosol] | several | - | - | -
cadmium transport out via antiport, reversible, periplasmatic | Cadmium [cytosol] + proton [periplasm] + potassium [periplasm] <-> Cadmium [periplasm] + proton [cytosol] + potassium [cytosol] | several | - | - | -
Cadmium diffusion extracellular to periplasm | Cadmium [extracellular space] <-> Cadmium [periplasm] | several | - | - | -
potassium transport via uniport reversible (facilitated diffusion), periplasmatic | potassium [periplasm] <-> potassium [cytosol] | several | - | - | -
potassium proton antiporter irreversible, periplasmatic | proton [periplasm] + potassium [cytosol] -> proton [cytosol] + potassium [periplasm] | several | - | - | -
potassium diffusion extracellular to periplasm | potassium [extracellular space] <-> potassium [periplasm] | several | - | - | -
ZN2t4, periplasmatic | proton [periplasm] + potassium [periplasm] + Zinc [cytosol] <-> proton [cytosol] + potassium [cytosol] + Zinc [periplasm] | several | - | - | -
Zinc diffusion extracellular to periplasm | Zinc [extracellular space] <-> Zinc [periplasm] | several | - | - | -
zinc transport via ABC system, periplasmatic | ATP [cytosol] + Water [cytosol] + Zinc [periplasm] -> ADP [cytosol] + proton [cytosol] + hydrogenphosphate [cytosol] + Zinc [cytosol] | several | 3.6.3.5 | - | -
L-cysteinylglycine diffusion extracellular to periplasm | L-cysteinylglycine [extracellular space] <-> L-cysteinylglycine [periplasm] | several | - | - | -
L-cysteinylglycine transport via ABC system, periplasmatic | ATP [cytosol] + L-cysteinylglycine [periplasm] + Water [cytosol] -> ADP [cytosol] + L-cysteinylglycine [cytosol] + proton [cytosol] + hydrogenphosphate [cytosol] | several | - | - | -
Chloramphenicol diffusion extracellular to periplasm | Chloramphenicol [extracellular space] <-> Chloramphenicol [periplasm] | several | - | - | -
Chloramphenicol transport, reversible, hypothetical reaction, periplasmatic | Chloramphenicol [periplasm] <-> Chloramphenicol [cytosol] | several | - | - | -
Choline diffusion extracellular to periplasm | Choline [extracellular space] <-> Choline [periplasm] | several | - | - | -
choline transport via proton symport, reversible, periplasmatic | Choline [periplasm] + proton [periplasm] <-> Choline [cytosol] + proton [cytosol] | several | - | - | -
Citrate diffusion extracellular to periplasm | Citrate [extracellular space] <-> Citrate [periplasm] | several | - | - | -
iron (III) dicitrate transport via ABC system, periplasmatic | ATP [cytosol] + 2 Citrate [periplasm] + Fe3+ [periplasm] + Water [cytosol] -> ADP [cytosol] + 2 Citrate [cytosol] + Fe3+ [cytosol] + proton [cytosol] + hydrogenphosphate [cytosol] | several | - | - | -
Chloride diffusion extracellular to periplasm | Chloride [extracellular space] <-> Chloride [periplasm] | several | - | - | -
Major Facilitator(MFS) TCDB:2.A.1.14.6, periplasmatic | Chloride [periplasm] <-> Chloride [cytosol] | several | - | - | -
carbon dioxide diffusion extracellular to periplasm | Carbon dioxide [extracellular space] <-> Carbon dioxide [periplasm] | several | - | - | -
CO2 Transporter via Diffusion, periplasmatic | Carbon dioxide [periplasm] <-> Carbon dioxide [cytosol] | several | - | - | -
Co2+ diffusion extracellular to periplasm | Co2+ [extracellular space] <-> Co2+ [periplasm] | several | - | - | -
cobalt transport in/out via permease (no H+), periplasmatic | Co2+ [cytosol] <-> Co2+ [periplasm] | several | - | - | -
cytosine diffusion extracellular to periplasm | cytosine [extracellular space] <-> cytosine [periplasm] | several | - | - | -
cytosine transport in via proton symport, periplasmatic | cytosine [periplasm] + proton [periplasm] -> cytosine [cytosol] + proton [cytosol] | several | - | - | -
Cu2+ diffusion extracellular to periplasm | Cu2+ [extracellular space] <-> Cu2+ [periplasm] | several | - | - | -
Copper transport via ABC system, periplasmatic | ATP [cytosol] + Cu2+ [periplasm] + Water [cytosol] -> ADP [cytosol] + Cu2+ [cytosol] + proton [cytosol] + hydrogenphosphate [cytosol] | several | - | - | -
Copper export via ATPase, periplasmatic | ATP [cytosol] + Cu2+ [cytosol] + Water [cytosol] -> ADP [cytosol] + Cu2+ [periplasm] + proton [cytosol] + hydrogenphosphate [cytosol] | several | - | - | -
Cyanate diffusion extracellular to periplasm | Cyanate [extracellular space] <-> Cyanate [periplasm] | several | - | - | -
Cyanate transport via proton symport, periplasmatic | Cyanate [periplasm] + proton [periplasm] -> Cyanate [cytosol] + proton [cytosol] | several | - | - | -
Clonazepam diffusion extracellular to periplasm | Clonazepam [extracellular space] <-> Clonazepam [periplasm] | several | - | - | -
Clonazepam transport, reversible, hypothetical reaction, periplasmatic | Clonazepam [periplasm] <-> Clonazepam [cytosol] | several | - | - | -
ethanesulfonate diffusion extracellular to periplasm | ethanesulfonate [extracellular space] <-> ethanesulfonate [periplasm] | several | - | - | -
ethanesulfonate transport via ABC system, periplasmatic | ATP [cytosol] + ethanesulfonate [periplasm] + Water [cytosol] -> ADP [cytosol] + ethanesulfonate [cytosol] + proton [cytosol] + hydrogenphosphate [cytosol] | several | - | - | -
ethanol diffusion extracellular to periplasm | Ethanol [extracellular space] <-> Ethanol [periplasm] | several | - | - | -
ethanol reversible transport via proton symport, periplasmatic | Ethanol [periplasm] + proton [periplasm] <-> Ethanol [cytosol] + proton [cytosol] | several | - | - | -
Fe2+ diffusion extracellular to periplasm | Fe2+ [extracellular space] <-> Fe2+ [periplasm] | several | - | - | -
iron (II) transport via ABC system, periplasmatic | ATP [cytosol] + Fe2+ [periplasm] + Water [cytosol] -> ADP [cytosol] + Fe2+ [cytosol] + proton [cytosol] + hydrogenphosphate [cytosol] | several | - | - | -
Fe3+ diffusion extracellular to periplasm | Fe3+ [extracellular space] <-> Fe3+ [periplasm] | several | - | - | -
iron (III) transport via ABC system, periplasmatic | ATP [cytosol] + Fe3+ [periplasm] + Water [cytosol] -> ADP [cytosol] + Fe3+ [cytosol] + proton [cytosol] + hydrogenphosphate [cytosol] | several | 3.6.3.30 | - | -
Ferrichrome diffusion extracellular to periplasm | Ferrichrome [extracellular space] <-> Ferrichrome [periplasm] | several | - | - | -
Ferrichrome transport via ABC module, periplasmatic | ATP [cytosol] + Ferrichrome [periplasm] + Water [cytosol] -> ADP [cytosol] + Ferrichrome [cytosol] + proton [cytosol] + hydrogenphosphate [cytosol] | several | 3.6.3.34 | - | -
D-Fructose diffusion extracellular to periplasm | D-Fructose [extracellular space] <-> D-Fructose [periplasm] | several | - | - | -
D-fructose transport via PEP:Pyr PTS, periplasmatic | D-Fructose [periplasm] + Phosphoenolpyruvate [cytosol] -> D-Fructose 1-phosphate [cytosol] + Pyruvate [cytosol] | several | - | - | -
Fumarate diffusion extracellular to periplasm | Fumarate [extracellular space] <-> Fumarate [periplasm] | several | - | - | -
Fumarate transport via proton symport (2 H), periplasmatic | Fumarate [periplasm] + 2 proton [periplasm] -> Fumarate [cytosol] + 2 proton [cytosol] | several | - | - | -
Fumarate transport via diffusion, periplasmatic | Fumarate [cytosol] <-> Fumarate [periplasm] | several | - | - | -
D-Galactonate diffusion extracellular to periplasm | D-Galactonate [extracellular space] <-> D-Galactonate [periplasm] | several | - | - | -
D-galactonate transport via proton symport, reversible, periplasmatic | D-Galactonate [periplasm] + proton [periplasm] <-> D-Galactonate [cytosol] + proton [cytosol] | several | - | - | -
D-Galactarate diffusion extracellular to periplasm | D-Galactarate [extracellular space] <-> D-Galactarate [periplasm] | several | - | - | -
galactarate transport in via proton symport, periplasmatic | D-Galactarate [periplasm] + proton [periplasm] <-> D-Galactarate [cytosol] + proton [cytosol] | several | - | - | -
galactitol diffusion extracellular to periplasm | galactitol [extracellular space] <-> galactitol [periplasm] | several | - | - | -
Galactitol transport via PEP:Pyr PTS, periplasmatic | galactitol [periplasm] + Phosphoenolpyruvate [cytosol] -> Galactitol 1-phosphate [cytosol] + Pyruvate [cytosol] | several | - | - | -
D-Glucosamine diffusion extracellular to periplasm | D-Glucosamine [extracellular space] <-> D-Glucosamine [periplasm] | several | - | - | -
D-glucosamine transport via PEP:Pyr PTS, periplasmatic | D-Glucosamine [periplasm] + Phosphoenolpyruvate [cytosol] -> D-Glucosamine 6-phosphate [cytosol] + Pyruvate [cytosol] | several | - | - | -
glycolaldehyde diffusion extracellular to periplasm | glycolaldehyde [extracellular space] <-> glycolaldehyde [periplasm] | several | - | - | -
Glycoaldehydye reversible transport, periplasmatic | glycolaldehyde [periplasm] <-> glycolaldehyde [cytosol] | several | - | - | -
D-gluconate diffusion extracellular to periplasm | D-gluconate [extracellular space] <-> D-gluconate [periplasm] | several | - | - | -
D-glucarate(2-) diffusion extracellular to periplasm | D-glucarate(2-) [extracellular space] <-> D-glucarate(2-) [periplasm] | several | - | - | -
glucarate transport in via proton symport, periplasmatic | D-glucarate(2-) [periplasm] + proton [periplasm] <-> D-glucarate(2-) [cytosol] + proton [cytosol] | several | - | - | -
D-glucose diffusion extracellular to periplasm | D-glucose [extracellular space] <-> D-glucose [periplasm] | several | - | - | -
D-glucose transport via PEP:Pyr PTS, periplasmatic | D-glucose [periplasm] + Phosphoenolpyruvate [cytosol] -> D-Glucose 6-phosphate [cytosol] + Pyruvate [cytosol] | several | - | - | -
L-glutamate diffusion extracellular to periplasm | L-glutamate [extracellular space] <-> L-glutamate [periplasm] | several | - | - | -
L-glutamate transport via ABC system, periplasmatic | ATP [cytosol] + L-glutamate [periplasm] + Water [cytosol] -> ADP [cytosol] + L-glutamate [cytosol] + proton [cytosol] + hydrogenphosphate [cytosol] | several | 3.6.3.21 | - | -
L-glutamate transport via proton symport, reversible, periplasmatic | L-glutamate [periplasm] + proton [periplasm] <-> L-glutamate [cytosol] + proton [cytosol] | several | - | - | -
Na+/glutamate symport (reversible), periplasmatic | L-glutamate [periplasm] + Sodium [periplasm] <-> L-glutamate [cytosol] + Sodium [cytosol] | several | - | - | -
Glycyl-L-asparagine diffusion extracellular to periplasm | Glycyl-L-asparagine [extracellular space] <-> Glycyl-L-asparagine [periplasm] | several | - | - | -
Glycyl-L-asparagine transport via ABC system, periplasmatic | ATP [cytosol] + Glycyl-L-asparagine [periplasm] + Water [cytosol] -> ADP [cytosol] + Glycyl-L-asparagine [cytosol] + proton [cytosol] + hydrogenphosphate [cytosol] | several | - | - | -
Glycyl-L-aspartate diffusion extracellular to periplasm | Glycyl-L-aspartate [extracellular space] <-> Glycyl-L-aspartate [periplasm] | several | - | - | -
Glycyl-L-aspartate transport via ABC system, periplasmatic | ATP [cytosol] + Glycyl-L-aspartate [periplasm] + Water [cytosol] -> ADP [cytosol] + Glycyl-L-aspartate [cytosol] + proton [cytosol] + hydrogenphosphate [cytosol] | several | - | - | -
glycine betaine diffusion extracellular to periplasm | glycine betaine [extracellular space] <-> glycine betaine [periplasm] | several | - | - | -
Glycine betaine transport via ABC system, periplasmatic | ATP [cytosol] + glycine betaine [periplasm] + Water [cytosol] -> ADP [cytosol] + glycine betaine [cytosol] + proton [cytosol] + hydrogenphosphate [cytosol] | several | - | - | -
Glycine betaine transport via proton symport, reversible, periplasmatic | glycine betaine [periplasm] + proton [periplasm] <-> glycine betaine [cytosol] + proton [cytosol] | several | - | - | -
Gly-Cys diffusion extracellular to periplasm | Gly-Cys [extracellular space] <-> Gly-Cys [periplasm] | several | - | - | -
Gly-Cys ABC transporter, periplasmatic | ATP [cytosol] + Gly-Cys [periplasm] + Water [cytosol] -> ADP [cytosol] + Gly-Cys [cytosol] + proton [cytosol] + hydrogenphosphate [cytosol] | several | - | - | -
Glycyl-L-glutamine diffusion extracellular to periplasm | Glycyl-L-glutamine [extracellular space] <-> Glycyl-L-glutamine [periplasm] | several | - | - | -
Glycyl-L-glutamine transport via ABC system, periplasmatic | ATP [cytosol] + Glycyl-L-glutamine [periplasm] + Water [cytosol] -> ADP [cytosol] + Glycyl-L-glutamine [cytosol] + proton [cytosol] + hydrogenphosphate [cytosol] | several | - | - | -
Glycyl-L-glutamate diffusion extracellular to periplasm | Glycyl-L-glutamate [extracellular space] <-> Glycyl-L-glutamate [periplasm] | several | - | - | -
Glycyl-L-glutamate transport via ABC system, periplasmatic | ATP [cytosol] + Glycyl-L-glutamate [periplasm] + Water [cytosol] -> ADP [cytosol] + Glycyl-L-glutamate [cytosol] + proton [cytosol] + hydrogenphosphate [cytosol] | several | - | - | -
Glycylleucine diffusion extracellular to periplasm | Glycylleucine [extracellular space] <-> Glycylleucine [periplasm] | several | - | - | -
Transport of Glycylleucine by the Apical Pept1 Amino Acid Transporters, periplasmatic | Glycylleucine [periplasm] + proton [periplasm] -> Glycylleucine [cytosol] + proton [cytosol] | several | - | - | -
Glycyl-L-methionine diffusion extracellular to periplasm | Glycyl-L-methionine [extracellular space] <-> Glycyl-L-methionine [periplasm] | several | - | - | -
Glycyl-L-methionine transport via ABC system, periplasmatic | ATP [cytosol] + Glycyl-L-methionine [periplasm] + Water [cytosol] -> ADP [cytosol] + Glycyl-L-methionine [cytosol] + proton [cytosol] + hydrogenphosphate [cytosol] | several | - | - | -
Glycylphenylalanine diffusion extracellular to periplasm | Glycylphenylalanine [extracellular space] <-> Glycylphenylalanine [periplasm] | several | - | - | -
Glycyl-L-phenylalanine transport via ABC system, periplasmatic | ATP [cytosol] + Glycylphenylalanine [periplasm] + Water [cytosol] -> ADP [cytosol] + Glycylphenylalanine [cytosol] + proton [cytosol] + hydrogenphosphate [cytosol] | several | - | - | -